Steroid biosynthesis in Yarrowia lipolytica CLIB122
Subsystem of blankName (JBiaggi/GECKO), a genome-scale metabolic model of Yarrowia lipolytica CLIB122. It holds 41 reactions and 18 genes.

- oleoyl-CoA + episterol <-> CoA + episteryl oleate in the endoplasmic reticulum membrane. acyl-CoA:sterol acyltransferase (oleoyl-CoA:episterol), ER membrane, encoded by YALI0F06578g.
- oleoyl-CoA + ergosterol <-> CoA + ergosteryl oleate in the endoplasmic reticulum membrane. acyl-CoA:sterol acyltransferase (oleoyl-CoA:ergosterol), ER membrane, encoded by YALI0F06578g.
- oleoyl-CoA + fecosterol <-> CoA + fecosteryl oleate in the endoplasmic reticulum membrane. acyl-CoA:sterol acyltransferase (oleoyl-CoA:fecosterol), ER membrane, encoded by YALI0F06578g.
- oleoyl-CoA + lanosterol <-> CoA + lanosteryl oleate in the endoplasmic reticulum membrane. acyl-CoA:sterol acyltransferase (oleoyl-CoA:lanosterol), ER membrane, encoded by YALI0F06578g.
- oleoyl-CoA + zymosterol <-> CoA + zymosteryl oleate in the endoplasmic reticulum membrane. acyl-CoA:sterol acyltransferase (oleoyl-CoA:zymosterol), ER membrane, encoded by YALI0F06578g.
- episterol + palmitoleoyl-CoA <-> CoA + episteryl palmitoleate in the endoplasmic reticulum membrane. acyl-CoA:sterol acyltransferase (palmitoleoyl-CoA:episterol), ER membrane, encoded by YALI0F06578g.
- ergosterol + palmitoleoyl-CoA <-> CoA + ergosteryl palmitoleate in the endoplasmic reticulum membrane. acyl-CoA:sterol acyltransferase (palmitoleoyl-CoA:ergosterol), ER membrane, encoded by YALI0F06578g.
- fecosterol + palmitoleoyl-CoA <-> CoA + fecosteryl palmitoleate in the endoplasmic reticulum membrane. acyl-CoA:sterol acyltransferase (palmitoleoyl-CoA:fecosterol), ER membrane, encoded by YALI0F06578g.
- lanosterol + palmitoleoyl-CoA <-> CoA + lanosteryl palmitoleate in the endoplasmic reticulum membrane. acyl-CoA:sterol acyltransferase (palmitoleoyl-CoA:lanosterol), ER membrane, encoded by YALI0F06578g.
- zymosterol + palmitoleoyl-CoA <-> CoA + zymosteryl palmitoleate in the endoplasmic reticulum membrane. acyl-CoA:sterol acyltransferase (palmitoleoyl-CoA:zymosterol), ER membrane, encoded by YALI0F06578g.
- H+_p+1 + NADPH + ergosta-5,7,22,24(28)-tetraen-3beta-ol -> NADP(+) + ergosterol in the endoplasmic reticulum. C-s24 sterol reductase, encoded by YALI0D19206g.
- (S)-2,3-epoxysqualene -> lanosterol in the cytoplasm. lanosterol synthase, encoded by YALI0F04378g.
- 2 H+_p+1 + 3 NADPH + 3 oxygen + lanosterol -> 4 H2O + formate + 3 NADP(+) + 4,4-dimethyl-5alpha-cholesta-8,14,24-trien-3beta-ol in the cytoplasm. cytochrome P450 lanosterol 14-alpha-demethylase (NADP), encoded by YALI0D04422g and YALI0B05126g.
- H+_p+1 + NADPH + 4,4-dimethyl-5alpha-cholesta-8,14,24-trien-3beta-ol -> NADP(+) + 14-demethyllanosterol in the cytoplasm. C-14 sterol reductase, encoded by YALI0B23298g.
- 3 H+_p+1 + 3 NADPH + 3 oxygen + 14-demethyllanosterol -> 4 H2O + 3 NADP(+) + 4beta-methylzymosterol-4alpha-carboxylic acid in the cytoplasm. C-4 sterol methyl oxidase (4,4-dimethylzymosterol), encoded by YALI0F11297g.
- NADP(+) + 4beta-methylzymosterol-4alpha-carboxylic acid -> H+_p+1 + NADPH + CO2 + 3-dehydro-4-methylzymosterol in the cytoplasm. C-3 sterol dehydrogenase (4-methylzymosterol), encoded by YALI0C22165g.
- H+_p+1 + NADPH + oxygen + ergosta-5,7,24(28)-trien-3beta-ol -> 2 H2O + NADP(+) + ergosta-5,7,22,24(28)-tetraen-3beta-ol in the cytoplasm. C-22 sterol desaturase (NADP), encoded by YALI0A18062g.
- NADP(+) + zymosterol intermediate 1c -> H+_p+1 + NADPH + CO2 + zymosterol intermediate 2 in the cytoplasm. C-3 sterol dehydrogenase, encoded by YALI0C22165g.
- H+_p+1 + NADPH + 3-dehydro-4-methylzymosterol -> NADP(+) + 4alpha-methylzymosterol in the cytoplasm. C-3 sterol keto reductase (4-methylzymosterol), encoded by YALI0B17644g.
- H+_p+1 + NADPH + oxygen + 4alpha-methylzymosterol -> H2O + NADP(+) + zymosterol intermediate 1a in the cytoplasm. C-4 methyl sterol oxidase, encoded by YALI0F11297g.
- H+_p+1 + NADPH + oxygen + zymosterol intermediate 1a -> 2 H2O + NADP(+) + zymosterol intermediate 1b in the cytoplasm. C-4 methyl sterol oxidase, encoded by YALI0F11297g.
- H+_p+1 + NADPH + oxygen + zymosterol intermediate 1b -> H2O + NADP(+) + zymosterol intermediate 1c in the cytoplasm. C-4 methyl sterol oxidase, encoded by YALI0F11297g.
- H+_p+1 + NADPH + zymosterol intermediate 2 -> NADP(+) + zymosterol in the cytoplasm. C-3 sterol keto reductase (zymosterol), encoded by YALI0B17644g.
- S-adenosyl-L-methionine + zymosterol -> H+_p+1 + S-adenosyl-L-homocysteine + fecosterol in the cytoplasm. S-adenosyl-methionine delta-24-sterol-c-methyltransferase, encoded by YALI0F08701g.
- H+_p+1 + NADPH + oxygen + episterol -> 2 H2O + NADP(+) + ergosta-5,7,24(28)-trien-3beta-ol in the cytoplasm. C-5 sterol desaturase, encoded by YALI0D20878g.
- H+_p+1 + NADPH + 2 farnesyl diphosphate -> NADP(+) + 2 diphosphate + squalene in the cytoplasm. squalene synthase, encoded by YALI0A10076g.
- fecosterol -> episterol in the cytoplasm. C-8 sterol isomerase, encoded by YALI0B17204g or YALI0E32065g.
- H+_p+1 + oxygen + NADH + squalene -> H2O + (S)-2,3-epoxysqualene + NAD in the endoplasmic reticulum. squalene epoxidase (NAD), encoded by YALI0E15730g. Closed in the default model.
- H+_p+1 + NADPH + oxygen + squalene -> NADP(+) + H2O + (S)-2,3-epoxysqualene in the endoplasmic reticulum. squalene epoxidase (NADP), encoded by YALI0E15730g.
- ergosteryl palmitoleate + H2O -> ergosterol + H+_p+1 + palmitoleate in the lipid particle. ergosteryl ester hydrolase (16:1), lipid particle, encoded by YALI0E32035g or YALI0E00528g.
- H2O + ergosteryl oleate -> ergosterol + H+_p+1 + oleate in the lipid particle. ergosteryl ester hydrolase (18:1), lipid particle, encoded by YALI0E32035g or YALI0E00528g.
- H2O + episteryl palmitoleate -> H+_p+1 + palmitoleate + episterol in the lipid particle. episteryl ester hydrolase (16:1), lipid particle, encoded by YALI0E00528g.
- H2O + episteryl oleate -> H+_p+1 + oleate + episterol in the lipid particle. episteryl ester hydrolase (18:1), lipid particle, encoded by YALI0E00528g.
- H2O + fecosteryl palmitoleate -> H+_p+1 + palmitoleate + fecosterol in the lipid particle. fecosteryl ester hydrolase (16:1), lipid particle, encoded by YALI0E00528g.
- H2O + fecosteryl oleate -> H+_p+1 + oleate + fecosterol in the lipid particle. fecosteryl ester hydrolase (18:1), lipid particle, encoded by YALI0E00528g.
- H2O + lanosteryl palmitoleate -> H+_p+1 + palmitoleate + lanosterol in the lipid particle. lanosteryl ester hydrolase (16:1), lipid particle, encoded by YALI0E00528g.
- H2O + lanosteryl oleate -> H+_p+1 + oleate + lanosterol in the lipid particle. lanosteryl ester hydrolase (18:1), lipid particle, encoded by YALI0E00528g.
- H2O + zymosteryl palmitoleate -> H+_p+1 + palmitoleate + zymosterol in the lipid particle. zymosteryl ester hydrolase (16:1), lipid particle, encoded by YALI0E00528g.
- H2O + zymosteryl oleate -> H+_p+1 + oleate + zymosterol in the lipid particle. zymosteryl ester hydrolase (18:1), lipid particle, encoded by YALI0E00528g.
- H2O + zymosteryl palmitoleate -> H+_p+1 + zymosterol + palmitoleate in the cell envelope. zymosteryl ester hydrolase (16:1), cell envelope, encoded by YALI0E00528g.
- H2O + zymosteryl oleate -> H+_p+1 + zymosterol + oleate in the cell envelope. zymosteryl ester hydrolase (18:1), cell envelope, encoded by YALI0E00528g.